One subsystem of 1263758.3 (emmamglass/Bacterial_Pathogens_GENRE_Database), a genome-scale metabolic model of Mycoplasmoides pneumoniae 51494: 7 reactions and 10 genes.
The model file names no subsystems; reactions are grouped by the subsystem or pathway that their identifiers have in BiGG, VMH, KEGG or MetaCyc, so a group may be only a fragment of its pathway.
Identifiers like mpn:MPN652 are KEGG genes, often of other species, which seem to stand in for this genome's matching genes.

reaction | equation | compartment | EC | gene rule | PMID
D-Mannitol-1-Phosphate:Nad+ 5-Oxidoreductase | D-mannitol-1-phosphate + NAD <-> NADH + H+ + 6-O-phosphonato-beta-D-fructofuranose | cytosol | 1.1.1.140 | mpn:MPN652 | -
Protein-N(pai)-phosphohistidine:sugar N(pai)-phosphotransferase | D-Fructose + Protein N-pros-phosphohistidine <-> D-fructose-1-phosphate + Protein histidine | cytosol | 2.7.1.69 | mpn:MPN078 | -
Fructose-1-Phosphate Kinase | ATP + D-fructose-1-phosphate <-> ADP + H+ + D-fructose-1,6-bisphosphate | cytosol | 2.7.1.56 | mpn:MPN079 | -
D-Fructose 1-phosphate D-glyceraldehyde-3-phosphate-lyase | D-fructose-1-phosphate <-> D-Glyceraldehyde + Glycerone-phosphate | cytosol | 4.1.2.13 | mpn:MPN025 | -
Protein-N(pai)-phosphohistidine:sugar N(pai)-phosphotransferase | D-Mannitol + Protein N-pros-phosphohistidine <-> 1-O-phosphonato-D-mannitol + Protein histidine | cytosol | 2.7.1.69 | mpn:MPN653 or mpn:MPN651 or dat:HRM2_08670 or mhs:MOS_199 | -
D-Mannose 6-phosphate 1,6-phosphomutase | D-Mannose1-phosphate <-> D-mannose-6-phosphate | cytosol | 5.4.2.8 | mpn:MPN066 | -
D-Allose-6-Phosphate Aldose-Ketose-Isomerase | D-Allose 6-phosphate <-> Allulose 6-phosphate | cytosol | 5.3.1.- | mpn:MPN595 | -

Subsystem: Fructose and mannose metabolism